One subsystem of Lactobacillus gasseri strain PSS7772D (Tjmoutinho/Lactobacillus), a genome-scale metabolic model of Lactobacillus gasseri: 7 reactions and 2 genes.
The model file names no subsystems; reactions are grouped by the subsystem or pathway that their identifiers have in BiGG, VMH, KEGG or MetaCyc, so a group may be only a fragment of its pathway.

- H2O + NAD + 3-Methylsalicylaldehyde <-> NADH + 2 H+ + 3-Methylsalicylate in the cytosol. rxn04723 (EC 1.2.1.-), encoded by 1596__SBML_DOT$SBML_DOT__peg_._1081.
- NAD + (2-Naphthyl)methanol <-> NADH + H+ + 2-Naphthaldehyde in the cytosol. (2-naphthyl)methanol:NAD+ oxidoreductase (EC 1.1.1.1), encoded by 1596__SBML_DOT$SBML_DOT__peg_._1154.
- H2O + NAD + 2-Naphthaldehyde <-> NADH + 2 H+ + 2-Naphthoic acid in the cytosol. rxn04737 (EC 1.2.1.-), encoded by 1596__SBML_DOT$SBML_DOT__peg_._1081.
- H2O + NAD + Salicylaldehyde <-> NADH + 2 H+ + SALC in the cytosol. salicylaldehyde:NAD+ oxidoreductase (EC 1.2.1.-, 1.2.1.65), encoded by 1596__SBML_DOT$SBML_DOT__peg_._1081.
- NAD + 1-Naphthalenemethanol <-> NADH + H+ + 1-Naphthaldehyde in the cytosol. 1-hydroxymethylnaphthalene:NAD+ oxidoreductase (EC 1.1.1.1), encoded by 1596__SBML_DOT$SBML_DOT__peg_._1154.
- H2O + NAD + 1-Naphthaldehyde <-> NADH + 2 H+ + 1-Naphthoic acid in the cytosol. rxn04727 (EC 1.2.1.-), encoded by 1596__SBML_DOT$SBML_DOT__peg_._1081.
- H2O + NAD + 4-Hydroxymethylsalicylaldehyde <-> NADH + 2 H+ + 4-Hydroxymethylsalicylate in the cytosol. rxn04744 (EC 1.2.1.-), encoded by 1596__SBML_DOT$SBML_DOT__peg_._1081.

Genes: 1596__SBML_DOT$SBML_DOT__peg_._1081, 1596__SBML_DOT$SBML_DOT__peg_._1154

Subsystem: Naphthalene degradation